A KEGG organism pathway
Organism: Streptomyces dengpaensis (Prokaryotes > Bacteria > Actinomycetota > Streptomyces)
Genes are placed on KEGG's reference pathway by orthology. The organism may not use every step.

Reaction sequence 1:
(1) D-Fructose 6-phosphate => D-Glucosamine 6-phosphate. L-Glutamine + D-Fructose 6-phosphate <=> L-Glutamate + D-Glucosamine 6-phosphate (R00768, EC 2.6.1.16). Catalysed by glutamine---fructose-6-phosphate transaminase (isomerizing): glmS (C4B68_16025), glmS (C4B68_25700).
(2) D-Glucosamine 6-phosphate => alpha-D-Glucosamine 1-phosphate. alpha-D-Glucosamine 1-phosphate <=> D-Glucosamine 6-phosphate (R02060, EC 5.4.2.10). Catalysed by phosphoglucosamine mutase: C4B68_16040.
(3) alpha-D-Glucosamine 1-phosphate => N-Acetyl-alpha-D-glucosamine 1-phosphate. Acetyl-CoA + alpha-D-Glucosamine 1-phosphate <=> CoA + N-Acetyl-alpha-D-glucosamine 1-phosphate (R05332, EC 2.3.1.157). Catalysed by bifunctional UDP-N-acetylglucosamine pyrophosphorylase / glucosamine-1-phosphate N-acetyltransferase: glmU (C4B68_23565).
(4) N-Acetyl-alpha-D-glucosamine 1-phosphate => UDP-N-acetyl-alpha-D-glucosamine. UTP + N-Acetyl-alpha-D-glucosamine 1-phosphate <=> Diphosphate + UDP-N-acetyl-alpha-D-glucosamine (R00416, EC 2.7.7.23). Catalysed by bifunctional UDP-N-acetylglucosamine pyrophosphorylase / glucosamine-1-phosphate N-acetyltransferase: glmU.
(5) UDP-N-acetyl-alpha-D-glucosamine => UDP-N-acetyl-3-(1-carboxyvinyl)-D-glucosamine. Phosphoenolpyruvate + UDP-N-acetyl-alpha-D-glucosamine <=> UDP-N-acetyl-3-(1-carboxyvinyl)-D-glucosamine + Orthophosphate (R00660, EC 2.5.1.7). Catalysed by UDP-N-acetylglucosamine 1-carboxyvinyltransferase: C4B68_09480, murA (C4B68_24885).
(6) UDP-N-acetyl-3-(1-carboxyvinyl)-D-glucosamine => UDP-N-acetylmuramate. UDP-N-acetylmuramate + NAD+ <=> UDP-N-acetyl-3-(1-carboxyvinyl)-D-glucosamine + NADH + H+ (R03191, EC 1.3.1.98). Catalysed by UDP-N-acetylmuramate dehydrogenase: C4B68_16380. Alternatively: UDP-N-acetylmuramate + NADP+ <=> UDP-N-acetyl-3-(1-carboxyvinyl)-D-glucosamine + NADPH + H+ (R03192, EC 1.3.1.98). Catalysed by UDP-N-acetylmuramate dehydrogenase: C4B68_16380.

Reaction sequence 2:
(1) alpha-D-Glucose => alpha-D-Glucose 6-phosphate. ATP + alpha-D-Glucose <=> ADP + alpha-D-Glucose 6-phosphate (R01786, EC 2.7.1.2). Catalysed by glucokinase: C4B68_08060, C4B68_22185, C4B68_29530, C4B68_36120. Alternatively: Polyphosphate + alpha-D-Glucose <=> Polyphosphate + alpha-D-Glucose 6-phosphate (R02189, EC 2.7.1.63). Catalysed by polyphosphate glucokinase: C4B68_14250.
(2) alpha-D-Glucose 6-phosphate => D-Glucose 1-phosphate. D-Glucose 1-phosphate <=> alpha-D-Glucose 6-phosphate (R00959, EC 5.4.2.2). Catalysed by phosphoglucomutase: C4B68_37870.
(3) D-Glucose 1-phosphate => UDP-glucose. UTP + D-Glucose 1-phosphate <=> Diphosphate + UDP-glucose (R00289, EC 2.7.7.9). Catalysed by UTP--glucose-1-phosphate uridylyltransferase: C4B68_07405, galU (C4B68_23225).

Reaction sequence 3:
(1) D-Glucose 1-phosphate => dTDP-glucose. dTTP + D-Glucose 1-phosphate <=> Diphosphate + dTDP-glucose (R02328, EC 2.7.7.24). Catalysed by glucose-1-phosphate thymidylyltransferase: C4B68_09655, rfbA (C4B68_14580).
(2) dTDP-glucose => dTDP-4-oxo-6-deoxy-D-glucose. dTDP-glucose <=> dTDP-4-oxo-6-deoxy-D-glucose + H2O (R06513, EC 4.2.1.46). Catalysed by dTDP-glucose 4,6-dehydratase: rfbB (C4B68_09660), rfbB (C4B68_14565).
(3) dTDP-4-oxo-6-deoxy-D-glucose <=> dTDP-4-dehydro-beta-L-rhamnose (R06514, EC 5.1.3.13). Catalysed by dTDP-4-dehydrorhamnose 3,5-epimerase: C4B68_14575.
(4) dTDP-4-dehydro-beta-L-rhamnose => dTDP-L-rhamnose. dTDP-L-rhamnose + NADP+ <=> dTDP-4-dehydro-beta-L-rhamnose + NADPH + H+ (R02777, EC 1.1.1.133). Catalysed by dTDP-4-dehydrorhamnose reductase: rfbD (C4B68_14560).

Reaction sequence 4:
(1) D-Fructose 6-phosphate <=> D-Mannose 6-phosphate. D-Mannose 6-phosphate <=> D-Fructose 6-phosphate (R00772, EC 5.3.1.8). Catalysed by mannose-6-phosphate isomerase: manA (C4B68_24150).
(2) D-Mannose 6-phosphate <=> D-Mannose 1-phosphate (R01818, EC 5.4.2.8). Catalysed by phosphomannomutase: C4B68_14920, C4B68_24135, C4B68_38005; mannose-1-phosphate guanylyltransferase / phosphomannomutase: C4B68_34670.
(3) D-Mannose 1-phosphate => GDP-mannose. GTP + D-Mannose 1-phosphate <=> Diphosphate + GDP-mannose (R00885, EC 2.7.7.13). Catalysed by mannose-1-phosphate guanylyltransferase: C4B68_24075; mannose-1-phosphate guanylyltransferase / phosphomannomutase: C4B68_34670.

Reaction sequence 5:
(1) alpha-D-Galactose => alpha-D-Galactose 1-phosphate. ATP + alpha-D-Galactose <=> ADP + alpha-D-Galactose 1-phosphate (R01092, EC 2.7.1.6). Catalysed by galactokinase: galK (C4B68_23490).
(2) alpha-D-Galactose 1-phosphate => UDP-alpha-D-galactose. UDP-glucose + alpha-D-Galactose 1-phosphate <=> D-Glucose 1-phosphate + UDP-alpha-D-galactose (R00955, EC 2.7.7.12). Catalysed by UDPglucose--hexose-1-phosphate uridylyltransferase: galT (C4B68_23480).

Reaction sequence 6 (genes listed for only part of it):
(1) dTDP-4-oxo-6-deoxy-D-glucose => dTDP-3,4-dioxo-2,6-dideoxy-D-glucose. dTDP-4-oxo-6-deoxy-D-glucose <=> dTDP-3,4-dioxo-2,6-dideoxy-D-glucose + H2O (R05518, EC 4.2.1.159). Catalysed by dTDP-4-dehydro-6-deoxy-alpha-D-glucopyranose 2,3-dehydratase: C4B68_09680.
(2) dTDP-3,4-dioxo-2,6-dideoxy-D-glucose => dTDP-4-oxo-2,6-dideoxy-D-glucose. dTDP-3,4-dioxo-2,6-dideoxy-D-glucose + NADPH + H+ <=> dTDP-4-oxo-2,6-dideoxy-D-glucose + NADP+ (R05526, EC 1.1.1.384). Catalysed by dTDP-3,4-didehydro-2,6-dideoxy-alpha-D-glucose 3-reductase: C4B68_09685.
(3) dTDP-4-oxo-2,6-dideoxy-D-glucose => dTDP-4-oxo-2,3,6-trideoxy-D-glucose. dTDP-4-oxo-2,6-dideoxy-D-glucose + Reduced ferredoxin + H+ <=> dTDP-4-oxo-2,3,6-trideoxy-D-glucose + H2O + Oxidized ferredoxin (R08930, EC 4.2.1.164). Catalysed by dTDP-4-dehydro-2,6-dideoxy-D-glucose 3-dehydratase: C4B68_09670.
(4) dTDP-4-oxo-2,3,6-trideoxy-D-glucose => dTDP-4-amino-2,3,4,6-tetradeoxy-D-glucose. Reaction R08931. No gene is listed for this step.
(5) dTDP-4-amino-2,3,4,6-tetradeoxy-D-glucose => dTDP-D-forosamine. Reaction R08932. No gene is listed for this step.

Further reactions:
* N-Acetyl-D-mannosamine 6-phosphate => N-Acetylneuraminate 9-phosphate. N-Acetylneuraminate 9-phosphate + Orthophosphate <=> N-Acetyl-D-mannosamine 6-phosphate + Phosphoenolpyruvate + H2O (R04435, EC 2.5.1.56). Catalysed by N-acetylneuraminate synthase: C4B68_15075.
* dTDP-3-methyl-4-oxo-2,6-dideoxy-D-glucose <=> dTDP-3-methyl-4-oxo-2,6-dideoxy-L-allose (R08934, EC 5.1.3.-). Catalysed by NDP-hexose 5-epimerase: C4B68_09645.
* UDP-N-acetyl-alpha-D-glucosamine => UDP-N-acetyl-2-amino-2-deoxy-D-glucuronate. UDP-N-acetyl-alpha-D-glucosamine + 2 NAD+ + H2O <=> UDP-N-acetyl-2-amino-2-deoxy-D-glucuronate + 2 NADH + 2 H+ (R00421, EC 1.1.1.136). Catalysed by UDP-N-acetyl-D-glucosamine dehydrogenase: C4B68_05485, C4B68_15875.
* N-Acetyl-D-mannosamine => N-Acetylneuraminate. N-Acetylneuraminate + Orthophosphate <=> N-Acetyl-D-mannosamine + Phosphoenolpyruvate + H2O (R01804, EC 2.5.1.56). Catalysed by N-acetylneuraminate synthase: C4B68_15075.
* UDP-glucose => UDP-glucuronate. UDP-glucose + H2O + 2 NAD+ <=> UDP-glucuronate + 2 NADH + 2 H+ (R00286, EC 1.1.1.22). Catalysed by UDPglucose 6-dehydrogenase: C4B68_24020.
* UDP-N-acetyl-alpha-D-glucosamine <=> UDP-N-acetyl-D-mannosamine (R00420, EC 5.1.3.14). Catalysed by UDP-N-acetylglucosamine 2-epimerase (non-hydrolysing): C4B68_05475, C4B68_26265.
* UDP-glucose <=> UDP-alpha-D-galactose (R00291, EC 5.1.3.2). Catalysed by UDP-glucose 4-epimerase: galE (C4B68_04870), C4B68_17445, galE (C4B68_23485), galE (C4B68_24620), C4B68_34280.
* D-Glucose 1-phosphate => ADP-glucose. ATP + D-Glucose 1-phosphate <=> Diphosphate + ADP-glucose (R00948, EC 2.7.7.27). Catalysed by glucose-1-phosphate adenylyltransferase: glgC (C4B68_04005).
* dTDP-6-deoxy-beta-L-talose <=> dTDP-L-rhamnose (R10279, EC 5.1.3.25). Catalysed by dTDP-L-rhamnose 4-epimerase: C4B68_19235.
* alpha-D-Glucose 6-phosphate <=> D-Fructose 6-phosphate (R13199, EC 5.3.1.9). Catalysed by glucose-6-phosphate isomerase: C4B68_05410, C4B68_30665.
* D-Fructose => D-Fructose 6-phosphate. ATP + D-Fructose <=> ADP + D-Fructose 6-phosphate (R00760, EC 2.7.1.4). Catalysed by fructokinase: C4B68_30585.

The pathway described above: Biosynthesis of nucleotide sugars - Streptomyces dengpaensis
KEGG pathway sdx01250
Class: Pathway map

Modules complete in this genome:
* UDP-Glc biosynthesis, Glc => UDP-Glc (M00549)
* UDP-Gal biosynthesis, Gal => UDP-Gal (M00554)
* dTDP-L-Rha biosynthesis, Glc-1P => dTDP-L-Rha (M00793)
* UDP-GlcNAc biosynthesis, prokaryotes, Fru-6P => UDP-GlcNAc (M00909)
* UDP-MurNAc biosynthesis, Fru-6P => UDP-MurNAc (M00995)
* GDP-Man biosynthesis, Fru-6P => GDP-Man (M01000)
